AGORA2 Lactobacillus iners LEAF 2052A d: genome-scale metabolic model of Lactobacillus iners LEAF 2052A d (version 2.01)
AGORA2 reconstructs the metabolism of human-associated microbes: drafts from KBase/ModelSEED refined with the DEMETER pipeline (Heinken et al. 2023, PMID 36658342).

The model has 912 reactions, 968 metabolites and 565 genes. Metabolites by compartment: cytoplasm 832, extracellular 136.
Reactions are grouped by the subsystem they have in other AGORA2 strains.

Subsystems (reactions, genes):
- Exchange/demand reaction: 146, 121
- Transport, extracellular: 119, 76
- Glycerophospholipid metabolism: 108, 35
- Cell wall biosynthesis: 58, 32
- Nucleotide interconversion: 51, 41
- Folate metabolism: 21, 20
- Glycolysis/gluconeogenesis: 20, 32
- O-glycan degradation: 19, 1
- Peptide metabolism: 18, 2
- Xenobiotics metabolism: 17, 13
- Fructose and mannose metabolism: 14, 18
- Pentose phosphate pathway: 14, 22
- Starch and sucrose metabolism: 13, 10
- Fatty acid synthesis: 13, 1
- Aminosugar metabolism: 12, 15
- Ubiquinone and other terpenoid-quinone biosynthesis: 12, 0
- Flavonoid, isoflavonoid, and polyphenol metabolism: 12, 12
- Miscellaneous: 11, 12
- Pyrimidine synthesis: 11, 17
- NAD metabolism: 11, 12
- Pyruvate metabolism: 9, 16
- Pyrimidine catabolism: 9, 9
- Galactose metabolism: 9, 9
- Fatty acid oxidation: 8, 5
- CoA synthesis: 8, 6
- Respiration: 8, 10
- Arginine and proline metabolism: 7, 6
- Purine catabolism: 7, 11
- Vitamin B12 metabolism: 7, 1
- Alanine and aspartate metabolism: 7, 6
- Pentose and glucuronate interconversions: 7, 10
- Propanoate metabolism: 6, 13
- Vitamin B2 metabolism: 6, 9
- Squalene and cholesterol synthesis: 6, 11
- Methionine and cysteine metabolism: 5, 10
- Valine, leucine, and isoleucine metabolism: 5, 2
- Thiamine metabolism: 5, 11
- Nucleotide salvage pathway: 4, 7
- Citric acid cycle: 4, 2
- Glutamate metabolism: 4, 4
- Terpenoid backbone biosynthesis: 4, 1
- Vitamin A metabolism: 4, 4
- Vitamin B6 metabolism: 4, 2
- Tyrosine metabolism: 3, 3
- Purine synthesis: 3, 3
- Nucleotide sugar metabolism: 3, 6
- Plant polysaccharide degradation: 3, 4
- Bile acid metabolism: 3, 3
- Phenylalanine metabolism: 3, 2
- Cholesterol metabolism: 3, 2
- Sulfur metabolism: 3, 8
- Zeatin biosynthesis: 2, 2
- Glutathione metabolism: 2, 3
- N-glycan degradation: 2, 1
- Biotin metabolism: 2, 1
- Atrazine degradation: 2, 2
- C5-branched dibasic acid metabolism: 2, 3
- Beta-alanine metabolism: 2, 5
- Glycine, serine, alanine, and threonine metabolism: 2, 1
- Glyoxylate and dicarboxylate metabolism: 2, 3
- Histone phosphorylation: 2, 6
- Unassigned: 2, 4
- Others: 2, 4
- Aminobenzoate degradation: 1, 1
- Tryptophan metabolism: 1, 2
- Heme synthesis: 1, 1
- Drug metabolism: 1, 1
- Urea cycle: 1, 0
- tRNA Charging: 1, 1
- Tetrahydrobiopterin metabolism: 1, 1
- Sphingolipid metabolism: 1, 1
- Inositol phosphate metabolism: 1, 1
- Biosynthesis of siderophore group nonribosomal peptides: 1, 1
- Lipopolysaccharide biosynthesis: 1, 2
- Ascorbate and aldarate metabolism: 1, 1
- Primary amine metabolism: 1, 1
- Histidine metabolism: 1, 1
- Cyanoamino acid metabolism: 1, 2
- Oxidative phosphorylation: 1, 2
- Selenoamino acid metabolism: 1, 1
- ROS detoxification: 1, 1
- CoA catabolism: 1, 1
- Bile acid synthesis: 1, 1
- Reactions with no subsystem: 1, 0